Pathway: Cyanoamino acid metabolism - Rhodococcus sp. WAY2
KEGG pathway rhwy00460
Organism: Rhodococcus sp. WAY2 (Prokaryotes > Bacteria > Actinomycetota > Rhodococcus)
Genes are placed on KEGG's reference pathway by orthology. The organism may not use every step.
Only part of this genome's gene assignments is listed here.
Class: Metabolism > Metabolism of other amino acids

## Reactions
Glycine <=> L-Serine. 5,10-Methylenetetrahydrofolate + Glycine + H2O <=> Tetrahydrofolate + L-Serine (R00945, EC 2.1.2.1). Catalysed by glycine hydroxymethyltransferase: glyA (GFS60_04826), glyA (GFS60_05045).
